AGORA2 Escherichia coli 2362 75: Nucleotide sugar metabolism
Organism: Escherichia coli 2362 75
6 reactions and 6 genes.

1. GTP:alpha-D-glucose-1-phosphate guanylyltransferase
   D-Glucose 1-phosphate + GTP + H+ → GDP-glucose + Diphosphate  (cytosol)
   Genes: EC236275_RS02265 or WP_000011611.1

2. CDP-3,6-dideoxy-D-glucose 2-epimerase
   CDP-3,6-dideoxy-D-glucose ⇌ CDP-3,6-dideoxy-D-mannose  (cytosol)
   Genes: EC236275_RS00125

3. ADP:glucose-1-phosphate adenylyltransferase
   ADP + D-Glucose 1-phosphate + H+ ⇌ ADP alpha-D-glucoside(2-) + phosphate  (cytosol)
   Genes: WP_001090368.1

4. Glucose-1-Phosphate Thymidylyltransferase, EC 2.7.7.24
   dTTP + D-Glucose 1-phosphate + H+ → dTDP-glucose(2-) + Diphosphate  (cytosol)
   MetaNetX MNXR69063

5. DTDPglucose 4, 6-Dehydratase, EC 4.2.1.46
   dTDP-glucose(2-) → dTDP-4-dehydro-6-deoxy-alpha-D-glucose(2-) + H2O  (cytosol)
   MetaNetX MNXR5009

6. ATP:D-ribose-5-phosphate 1-phosphotransferase
   ATP + alpha-D-Ribose 5-phosphate ⇌ ADP + H+ + D-Ribose 1,5-bisphosphate  (cytosol)
   Genes: EC236275_RS13625 or WP_000068076.1